# Taurine and hypotaurine metabolism - Francisella tularensis subsp. holarctica F92
KEGG pathway fts00430
Organism: Francisella tularensis subsp. holarctica F92 (Prokaryotes > Bacteria > other Gammaproteobacteria > Francisella)
Derived from the reference map by orthology, which does not show that the pathway is active here.
Only part of this genome's gene assignments is listed here.
Class: Metabolism > Metabolism of other amino acids

## Phosphate acetyltransferase-acetate kinase pathway, acetyl-CoA => acetate (module M00579, complete in this genome)
1. Acetyl-CoA <=> Acetyl phosphate. Acetyl-CoA + Orthophosphate <=> CoA + Acetyl phosphate (R00230, EC 2.3.1.8). Catalysed by phosphate acetyltransferase: F92_00085.
2. Acetyl phosphate <=> Acetate. ATP + Acetate <=> ADP + Acetyl phosphate (R00315, EC 2.7.2.1). Catalysed by acetate kinase: F92_00080.

## Further reactions
Taurine => 5-L-Glutamyl-taurine. (5-L-Glutamyl)-peptide + Taurine <=> Peptide + 5-L-Glutamyl-taurine (R01687, EC 2.3.2.2). Catalysed by gamma-glutamyltranspeptidase / glutathione hydrolase: F92_04210.

## Modules complete in this genome
Phosphate acetyltransferase-acetate kinase pathway, acetyl-CoA => acetate (M00579)
